One subsystem of Path2Models BMID000000141687, a genome-scale metabolic model of Rubrobacter xylanophilus (strain DSM 9941 / NBRC 16129): 1 reaction and 1 gene.
The model assigns no subsystems; reactions are grouped by the KEGG pathway of their KEGG reaction, so a group may be only a fragment of its pathway. Arrows are two-way because the pipeline did not curate directions.

reaction | equation | compartment | EC | gene rule | PMID
GDPmannose:dolichyl-phosphate O-beta-D-mannosyltransferase | H(+) + GDP-alpha-D-mannose + Dolichyl phosphate <-> Dolichyl phosphate D-mannose + GDP(2-) | intracellular | 2.4.1.83 | Rxyl_0793 | -

Subsystem: N-Glycan biosynthesis